Automatically generated from KEGG database (eljungqvist/eciGEL): Biosynthesis of secondary metabolites - unclassified
Organism: an organism or community that the file does not name
4 reactions and 2 genes.

1. trans-feruloyl-CoA hydratase; (R05772), EC 4.2.1.101
   H2O + Feruloyl-CoA ⇌ 4-Hydroxy-3-methoxyphenyl-beta-hydroxypropanoyl-CoA  (cytosol)
   Genes: IB49_18375
   Note: Included by getKEGGModelForOrganism (using HMMs)

2. 3-hydroxy-3-(4-hydroxy-3-methoxyphenyl)propionyl-CoA:vanillin lyase (acetyl-CoA-forming) (R05773), EC 4.1.2.41
   4-Hydroxy-3-methoxyphenyl-beta-hydroxypropanoyl-CoA ⇌ Acetyl-CoA + 4-Hydroxy-3-methoxy-benzaldehyde  (cytosol)
   Genes: IB49_18375
   Note: Included by getKEGGModelForOrganism (using HMMs)

3. zeaxanthin:oxygen oxidoreductase (7,8-cleaving) (R10843), EC 1.13.11.84
   Oxygen + Zeaxanthin → (3S)-3-Hydroxycyclocitral + beta-Citraurin  (cytosol)
   Genes: IB49_02630
   Note: Included by getKEGGModelForOrganism (using HMMs)

4. beta-citraurin:oxygen oxidoreductase (7,8-cleaving) (R10844), EC 1.13.11.84
   Oxygen + beta-Citraurin → Crocetin dialdehyde + (3S)-3-Hydroxycyclocitral  (cytosol)
   Genes: IB49_02630
   Note: Included by getKEGGModelForOrganism (using HMMs)